# Pinene, camphor and geraniol degradation - Burkholderia sp. CCGE1001
KEGG pathway bug00907
Organism: Burkholderia sp. CCGE1001 (Prokaryotes > Bacteria > Betaproteobacteria > Burkholderia)
Derived from the reference map by orthology, which does not show that the pathway is active here.
Class: Metabolism > Metabolism of terpenoids and polyketides

Reactions:
* 3-Hydroxy-3-(4-methylpent-3-en-1-yl)glutaryl-CoA => 7-Methyl-3-oxo-6-octenoyl-CoA. 3-Hydroxy-3-(4-methylpent-3-en-1-yl)glutaryl-CoA <=> 7-Methyl-3-oxo-6-octenoyl-CoA + Acetate (R08090, EC 4.1.3.4). Catalysed by hydroxymethylglutaryl-CoA lyase: BC1001_0164, BC1001_0510, BC1001_4796, BC1001_5495.
* 7-Methyl-3-oxo-6-octenoyl-CoA => 5-Methylhex-4-enoyl-CoA. 7-Methyl-3-oxo-6-octenoyl-CoA + CoA <=> 5-Methylhex-4-enoyl-CoA + Acetyl-CoA (R08091, EC 2.3.1.16). Catalysed by acetyl-CoA acyltransferase: BC1001_0377, BC1001_1686.
* (2E)-5-Methylhexa-2,4-dienoyl-CoA => 3-Hydroxy-5-methylhex-4-enoyl-CoA. (2E)-5-Methylhexa-2,4-dienoyl-CoA + H2O <=> 3-Hydroxy-5-methylhex-4-enoyl-CoA (R08093, EC 4.2.1.17). Catalysed by enoyl-CoA hydratase: BC1001_3124.
* 5-Methyl-3-oxo-4-hexenoyl-CoA => 3-Methylcrotonyl-CoA. 5-Methyl-3-oxo-4-hexenoyl-CoA + CoA <=> 3-Methylcrotonyl-CoA + Acetyl-CoA (R08095, EC 2.3.1.16). Catalysed by acetyl-CoA acyltransferase: BC1001_0377, BC1001_1686.
* cis-2-Methyl-5-isopropylhexa-2,5-dienoyl-CoA => 3-Hydroxy-2,6-dimethyl-5-methylene-heptanoyl-CoA. cis-2-Methyl-5-isopropylhexa-2,5-dienoyl-CoA + H2O <=> 3-Hydroxy-2,6-dimethyl-5-methylene-heptanoyl-CoA (R06411, EC 4.2.1.17). Catalysed by enoyl-CoA hydratase: BC1001_3124.
* trans-2-Methyl-5-isopropylhexa-2,5-dienoyl-CoA => 3-Hydroxy-2,6-dimethyl-5-methylene-heptanoyl-CoA. trans-2-Methyl-5-isopropylhexa-2,5-dienoyl-CoA + H2O <=> 3-Hydroxy-2,6-dimethyl-5-methylene-heptanoyl-CoA (R06412, EC 4.2.1.17). Catalysed by enoyl-CoA hydratase: BC1001_3124.
